One subsystem of EMBL GEMs Helicobacter pullorum MIT 98 5489, a genome-scale metabolic model of Helicobacter pullorum MIT 98 5489: 49 reactions and 2 genes.
The model file names no subsystems; reactions are grouped by the subsystem or pathway that their identifiers have in BiGG, VMH, KEGG or MetaCyc, so a group may be only a fragment of its pathway.

- 4-Hydroxy-benzyl alcohol [extracellular space] <=> 4-Hydroxy-benzyl alcohol [periplasm]. 4-hydroxy-benzyl alcohol transport via diffusion (extracellular to periplasm), encoded by EL247_RS04785 or EL247_RS01040.
- L-alanine-D-glutamate-meso-2,6-diaminoheptanedioate-D-alanine [extracellular space] <=> L-alanine-D-glutamate-meso-2,6-diaminoheptanedioate-D-alanine [periplasm]. LalaDgluMdapDala (pentapeptide) transport via diffusion (extracellular to periplasm), no gene assigned.
- Acetate [extracellular space] <=> Acetate [periplasm]. Acetate transport via diffusion (extracellular to periplasm), encoded by EL247_RS04785 or EL247_RS01040.
- N-Acetyl-D-glucosamine(anhydrous)N-Acetylmuramic acid [extracellular space] <=> N-Acetyl-D-glucosamine(anhydrous)N-Acetylmuramic acid [periplasm]. GlcNAc-anhMurNAc transport via diffusion (extracellular to periplasm), no gene assigned.
- L-Arabinose [extracellular space] <=> L-Arabinose [periplasm]. L-arabinose transport via diffusion (extracellular to periplasm), no gene assigned.
- L-Asparagine [extracellular space] <=> L-Asparagine [periplasm]. L-asparagine transport via diffusion (extracellular to periplasm), no gene assigned.
- Butyrate (n-C4:0) [extracellular space] <=> Butyrate (n-C4:0) [periplasm]. Butyrate transport via diffusion (extracellular to periplasm), encoded by EL247_RS04785 or EL247_RS01040.
- Calcium [extracellular space] <=> Calcium [periplasm]. Calcium (Ca+2) transport via diffusion (extracellular to periplasm) (EC 3.6.3.8), encoded by EL247_RS04785 or EL247_RS01040.
- Cadmium [extracellular space] <=> Cadmium [periplasm]. Cadmium (Cd+2) transport via diffusion (extracellular to periplasm), encoded by EL247_RS04785 or EL247_RS01040.
- Chloride [extracellular space] <=> Chloride [periplasm]. Chloride (Cl-1) transport via diffusion (extracellular to periplasm), encoded by EL247_RS04785 or EL247_RS01040.
- CO2 [extracellular space] <=> CO2 [periplasm]. CO2 transport via diffusion (extracellular to periplasm), encoded by EL247_RS04785 or EL247_RS01040.
- Co2+ [extracellular space] <=> Co2+ [periplasm]. Cobalt (Co+2) transport via diffusion (extracellular to periplasm), encoded by EL247_RS04785 or EL247_RS01040.
- Cu2+ [extracellular space] <=> Cu2+ [periplasm]. Copper (Cu+2) transport via diffusion (extracellular to periplasm), encoded by EL247_RS04785 or EL247_RS01040.
- D-Alanine [extracellular space] <=> D-Alanine [periplasm]. D-Alanine transport via diffusion (extracellular to periplasm), no gene assigned.
- Ethanol [extracellular space] <=> Ethanol [periplasm]. Ethanol transport via diffusion (extracellular to periplasm), encoded by EL247_RS04785 or EL247_RS01040.
- Fe2+ [extracellular space] <=> Fe2+ [periplasm]. Iron (II) transport via diffusion (extracellular to periplasm), encoded by EL247_RS04785 or EL247_RS01040.
- Formate [extracellular space] <=> Formate [periplasm]. Formate transport via diffusion (extracellular to periplasm), encoded by EL247_RS04785 or EL247_RS01040.
- Fumarate [extracellular space] <=> Fumarate [periplasm]. Fumarate transport via diffusion (extracellular to periplasm), no gene assigned.
- D-Glucuronate [extracellular space] <=> D-Glucuronate [periplasm]. D-glucuronat transport via diffusion (extracellular to periplasm), encoded by EL247_RS04785 or EL247_RS01040.
- L-Glutamine [extracellular space] <=> L-Glutamine [periplasm]. L-glutamine transport via diffusion (extracellular to periplasm), no gene assigned.
- Glycerol [extracellular space] <=> Glycerol [periplasm]. Glycerol transport via diffusion (extracellular to periplasm), encoded by EL247_RS04785 or EL247_RS01040.
- H2O [extracellular space] <=> H2O [periplasm]. H2O transport via diffusion (extracellular to periplasm), encoded by EL247_RS04785 or EL247_RS01040 (can also be spontaneous).
- Hydrogen sulfide [extracellular space] <=> Hydrogen sulfide [periplasm]. H2s transport via diffusion (extracellular to periplasm), no gene assigned.
- H2 [extracellular space] <=> H2 [periplasm]. Hydrogen transport via diffusion (extracellular to periplasm), encoded by EL247_RS04785 or EL247_RS01040.
- H+ [extracellular space] <=> H+ [periplasm]. Proton transport via diffusion (extracellular to periplasm), encoded by EL247_RS04785 or EL247_RS01040.
- Hypoxanthine [extracellular space] <=> Hypoxanthine [periplasm]. Hypoxanthine transport via diffusion (extracellular to periplasm), encoded by EL247_RS04785 or EL247_RS01040.
- L-Isoleucine [extracellular space] <=> L-Isoleucine [periplasm]. L-isoleucine transport via diffusion (extracellular to periplasm), encoded by EL247_RS04785 or EL247_RS01040.
- Potassium [extracellular space] <=> Potassium [periplasm]. Potassium transport via diffusion (extracellular to periplasm), encoded by EL247_RS04785 or EL247_RS01040.
- L-alanine-L-glutamate [extracellular space] <=> L-alanine-L-glutamate [periplasm]. L-alanyl-L-glutamate transport via diffusion (extracellular to periplasm), no gene assigned.
- L-Leucine [extracellular space] <=> L-Leucine [periplasm]. L-leucine transport via diffusion (extracellular to periplasm), encoded by EL247_RS04785 or EL247_RS01040.
- L-Lysine [extracellular space] <=> L-Lysine [periplasm]. L-lysine transport via diffusion (extracellular to periplasm), encoded by EL247_RS04785 or EL247_RS01040.
- L-Malate [extracellular space] <=> L-Malate [periplasm]. Malate transport via diffusion (extracellular to periplasm), no gene assigned.
- Methanol [extracellular space] <=> Methanol [periplasm]. Methanol transport via diffusion (extracellular to periplasm), encoded by EL247_RS04785 or EL247_RS01040.
- Magnesium [extracellular space] <=> Magnesium [periplasm]. Magnesium (Mg+2) transport via diffusion (extracellular to periplasm), encoded by EL247_RS04785 or EL247_RS01040.
- Mn2+ [extracellular space] <=> Mn2+ [periplasm]. Manganese (Mn+2) transport via diffusion (extracellular to periplasm), encoded by EL247_RS04785 or EL247_RS01040.
- Sodium [extracellular space] <=> Sodium [periplasm]. Sodium transport via diffusion (extracellular to periplasm), encoded by EL247_RS04785 or EL247_RS01040.
- Ammonium [extracellular space] <=> Ammonium [periplasm]. Ammonia transport via diffusion (extracellular to periplasm), encoded by EL247_RS04785 or EL247_RS01040 (can also be spontaneous).
- Nickel [extracellular space] <=> Nickel [periplasm]. Nickel transport via diffusion (extracellular to periplasm), encoded by EL247_RS04785 or EL247_RS01040.
- Nitrite [extracellular space] <=> Nitrite [periplasm]. Nitrite transport via diffusion (extracellular to periplasm), encoded by EL247_RS04785 or EL247_RS01040.
- Nitrate [extracellular space] <=> Nitrate [periplasm]. Nitrate transport via diffusion (extracellular to periplasm), encoded by EL247_RS04785 or EL247_RS01040.
- Phosphate [extracellular space] <=> Phosphate [periplasm]. Phosphate transport via diffusion (extracellular to periplasm), encoded by EL247_RS04785 or EL247_RS01040.
- Pyruvate [extracellular space] <=> Pyruvate [periplasm]. Pyruvate transport via diffusion (extracellular to periplasm), encoded by EL247_RS04785 or EL247_RS01040.
- Sulfite [extracellular space] <=> Sulfite [periplasm]. Sulfite transport via diffusion (extracellular to periplasm), encoded by EL247_RS04785 or EL247_RS01040.
- Sulfate [extracellular space] <=> Sulfate [periplasm]. Sulfate transport via diffusion (extracellular to periplasm), encoded by EL247_RS04785 or EL247_RS01040.
- Spermidine [extracellular space] <=> Spermidine [periplasm]. Spermidine transport via diffusion (extracellular to periplasm), no gene assigned.
- L-Tryptophan [extracellular space] <=> L-Tryptophan [periplasm]. L-tryptophan transport via diffusion (extracellular to periplasm), no gene assigned.
- Thiosulfate [extracellular space] <=> Thiosulfate [periplasm]. Thiosulfate transport via diffusion (extracellular to periplasm), encoded by EL247_RS04785 or EL247_RS01040.
- L-Valine [extracellular space] <=> L-Valine [periplasm]. L-valine transport via diffusion (extracellular to periplasm), encoded by EL247_RS04785 or EL247_RS01040.
- Zinc [extracellular space] <=> Zinc [periplasm]. Zinc (Zn+2) transport via diffusion (extracellular to periplasm), encoded by EL247_RS04785 or EL247_RS01040.

Genes: EL247_RS04785, EL247_RS01040

Subsystem: Transport, Outer Membrane Porin